Arginine and Ornithine Degradation in Bacillus subtilis subsp. subtilis str. 168
Subsystem of Bacillus subtilis subsp. subtilis str. 168 SEED model (ModelSEED/ProjectNotebooks), a genome-scale metabolic model of Bacillus subtilis subsp. subtilis str. 168. It holds 3 reactions and 4 genes.

1. L-1-Pyrroline-5-carboxylate:NAD+ oxidoreductase (rxn00503), EC 1.5.1.12
   2 H2O + NAD + 1-Pyrroline-5-carboxylate <-> NADH + L-Glutamate + H+  (cytosol)
   Genes: (peg.322) or (peg.3784)

2. L-Ornithine:2-oxo-acid aminotransferase (rxn00467), EC 2.6.1.13
   2-Oxoglutarate + Ornithine <-> L-Glutamate + L-Glutamate5-semialdehyde  (cytosol)
   Genes: peg.4040

3. L-Arginine amidinohydrolase (rxn00394), EC 3.5.3.1
   H2O + L-Arginine <-> Ornithine + Urea  (cytosol)
   Genes: peg.4038

Genes: peg.322, peg.3784, peg.4040, peg.4038